Purine synthesis in Streptococcus agalactiae GB00884
Subsystem of AGORA2 Streptococcus agalactiae GB00884, a genome-scale metabolic model of Streptococcus agalactiae GB00884, version 2.01. It holds 11 reactions and 11 genes.

1. adenylsuccinate lyase, EC 4.3.2.2
   N6-(1,2-Dicarboxyethyl)-AMP <-> AMP + Fumarate  (cytosol)
   Genes: (SAG0344_RS117805 or WP_000572887.1) or (WP_000572887.1 or SAG0344_RS117805)

2. adenylosuccinate lyase, EC 4.3.2.2
   (S)-2-[5-Amino-1-(5-phospho-D-ribosyl)imidazole-4-carboxamido]succinate <-> 5-Amino-1-(5-Phospho-D-ribosyl)imidazole-4-carboxamide + Fumarate  (cytosol)
   Genes: (SAG0344_RS117805 or WP_000572887.1) or (WP_000572887.1 or SAG0344_RS117805)

3. Phosphoribosylaminoimidazolecarboxamide Formyltransferase, EC 2.1.2.3
   10-Formyltetrahydrofolate + 5-Amino-1-(5-Phospho-D-ribosyl)imidazole-4-carboxamide <-> 5-Formamido-1-(5-phospho-D-ribosyl)imidazole-4-carboxamide + 5,6,7,8-Tetrahydrofolate  (cytosol)
   Genes: 1154935.3.665_12.peg

4. IMP Cyclohydrolase, EC 2.1.2.3, 3.5.4.10
   Water + IMP <-> 5-Formamido-1-(5-phospho-D-ribosyl)imidazole-4-carboxamide  (cytosol)
   Genes: 1154935.3.665_12.peg

5. Glutamine Phosphoribosyldiphosphate Amidotransferase, EC 2.4.2.14
   L-glutamine + Water + 5-Phospho-alpha-D-ribose 1-diphosphate -> L-glutamate + Diphosphate + 5-Phospho-beta-D-ribosylamine  (cytosol)
   Genes: 1154935.3.661.peg

6. phosphoribosylglycinamide synthetase, EC 6.3.4.13
   ATP + Glycine + 5-Phospho-beta-D-ribosylamine -> ADP + N1-(5-Phospho-D-ribosyl)glycinamide + proton + hydrogenphosphate  (cytosol)
   Genes: 1154935.3.678.peg

7. phosphoribosylglycinamide formyltransferase, irreversible, EC 2.1.2.2
   10-Formyltetrahydrofolate + N1-(5-Phospho-D-ribosyl)glycinamide -> N2-Formyl-N1-(5-phospho-D-ribosyl)glycinamide + proton + 5,6,7,8-Tetrahydrofolate  (cytosol)
   Genes: 1154935.3.663_3.peg

8. Phosphoribosylformylglycinamidine Synthase, EC 6.3.5.3
   ATP + N2-Formyl-N1-(5-phospho-D-ribosyl)glycinamide + L-glutamine + Water -> ADP + 2-(Formamido)-N1-(5-phospho-D-ribosyl)acetamidine + L-glutamate + proton + hydrogenphosphate  (cytosol)
   Genes: 1154935.3.660_5_6.peg or 1154935.3.660_5_6.peg

9. phosphoribosylaminoimidazole synthase, EC 6.3.3.1
   ATP + 2-(Formamido)-N1-(5-phospho-D-ribosyl)acetamidine -> ADP + 5-amino-1-(5-phospho-D-ribosyl)imidazole + 2 proton + hydrogenphosphate  (cytosol)
   Genes: 1154935.3.662_8.peg

10. Phosphoribosylaminoimidazole carboxylase, EC 4.1.1.21
   5-amino-1-(5-phospho-D-ribosyl)imidazole + ATP + Bicarbonate -> 5-amino-1-(5-phospho-D-ribosyl)imidazole-4-carboxylate + ADP + proton + hydrogenphosphate  (cytosol)
   Genes: 1154935.3.679_22.peg or 1154935.3.680_9.peg

11. phosphoribosylaminoimidazolesuccinocarboxamide synthase, EC 6.3.2.6
   5-amino-1-(5-phospho-D-ribosyl)imidazole-4-carboxylate + L-aspartate + ATP -> (S)-2-[5-Amino-1-(5-phospho-D-ribosyl)imidazole-4-carboxamido]succinate + ADP + proton + hydrogenphosphate  (cytosol)
   Genes: 1154935.3.659_10.peg

Genes: SAG0344_RS117805, WP_000572887.1, 1154935.3.665_12.peg, 1154935.3.679_22.peg, 1154935.3.680_9.peg, 1154935.3.663_3.peg, 1154935.3.661.peg, 1154935.3.678.peg, 1154935.3.662_8.peg, 1154935.3.659_10.peg, 1154935.3.660_5_6.peg